Mannose Metabolism (SMP0407178)

Organism: Serratia marcescens subsp. marcescens Db11
Category: Metabolite Pathway / Metabolic
Propagated by homology from SMP0000842

Description
Escherichia coli can utilize D-mannose for its sole carbon and energy source. Alpha-D-mannose is introduced into the cytoplasm through a mannose PTS permease. A phosphotransferase system (PTS) takes up mannose producing D-mannose-6-phosphate which is then converted to D-fructose-6-phosphate via an isomerase. D-fructose-6-phosphate is an intermediate of glycolysis and can enter the pathways of metabolism. The first two enzymes in the pathway catalyze isomerizations that interconvert phosphorylated aldohexoses (β-D-glucose-6-phosphate, D-mannose-6-phosphate) and phosphorylated ketohexoses (D-fructose-6-phosphate). The reaction catalyzed by mannose-6-phosphate isomerase that produces D-mannose-6-phosphate is the first committed step in the biosynthesis of the activated mannose donor GDP-α-D-mannose. D-mannose-6-phosphate is then converted to GDP-D-mannose by the interaction of phosphomannomutase and mannose-1-phosphate guanylyltransferase. GDP-D-mannose produces GDP-L-fucose beginning with the dehydration to GDP-4-dehydro-6-deoxy-D-mannose. GDP-fucose is synthesized by a two step epimerase and reductase of GDP-4-dehydro-6-deoxy-D-mannose. L-fucose then enters the colanic acid building blocks biosynthesis pathway.